Pathway: Thiamine metabolism - Acidithiobacillus caldus SM-1
KEGG pathway acu00730
Organism: Acidithiobacillus caldus SM-1 (Prokaryotes > Bacteria > other Pseudomonadota > Acidithiobacillus)
The steps and any description are KEGG's general ones. This genome's genes are matched to them by orthology.
Class: Metabolism > Metabolism of cofactors and vitamins

Thiamine biosynthesis, prokaryotes, AIR (+ DXP/glycine) => TMP/TPP (module M00895, partly present):
(1) Sulfur-carrier protein => Adenylyl-[sulfur-carrier protein]. Reaction R07459. No gene is listed for this step.
(2) Adenylyl-[sulfur-carrier protein] => Thiocarboxy-[sulfur-carrier protein]. Reaction R07461. No gene is listed for this step.
(3) New starting compound: Glycine => Iminoglycine. Glycine + Oxygen <=> Iminoglycine + Hydrogen peroxide (R07463, EC 1.4.3.19). Catalysed by glycine oxidase: Atc_1299.
(4) 1-Deoxy-D-xylulose 5-phosphate + Iminoglycine + Thiocarboxy-[sulfur-carrier protein] => 2-[(2R,5Z)-2-Carboxy-4-methylthiazol-5(2H)-ylidene]ethyl phosphate. 1-Deoxy-D-xylulose 5-phosphate + Iminoglycine + Thiocarboxy-[sulfur-carrier protein] <=> 2-[(2R,5Z)-2-Carboxy-4-methylthiazol-5(2H)-ylidene]ethyl phosphate + Sulfur-carrier protein + 2 H2O (R10247, EC 2.8.1.10). Catalysed by thiazole synthase: Atc_1678.
(5) 2-[(2R,5Z)-2-Carboxy-4-methylthiazol-5(2H)-ylidene]ethyl phosphate => 2-(2-Carboxy-4-methylthiazol-5-yl)ethyl phosphate. Reaction R09977. No gene is listed for this step.
(6) New starting compound: Aminoimidazole ribotide => 4-Amino-2-methyl-5-(phosphooxymethyl)pyrimidine. Aminoimidazole ribotide + S-Adenosyl-L-methionine <=> 4-Amino-2-methyl-5-(phosphooxymethyl)pyrimidine + 5'-Deoxyadenosine + L-Methionine + Formate + CO (R03472, EC 4.1.99.17). Catalysed by phosphomethylpyrimidine synthase: Atc_2287.
(7) 4-Amino-2-methyl-5-(phosphooxymethyl)pyrimidine => 4-Amino-5-hydroxymethyl-2-methylpyrimidine diphosphate. ATP + 4-Amino-2-methyl-5-(phosphooxymethyl)pyrimidine <=> ADP + 4-Amino-5-hydroxymethyl-2-methylpyrimidine diphosphate (R04509, EC 2.7.4.7). Catalysed by hydroxymethylpyrimidine/phosphomethylpyrimidine kinase: Atc_2881.
(8) 4-Amino-5-hydroxymethyl-2-methylpyrimidine diphosphate + 2-(2-Carboxy-4-methylthiazol-5-yl)ethyl phosphate => Thiamin monophosphate. 4-Amino-5-hydroxymethyl-2-methylpyrimidine diphosphate + 2-(2-Carboxy-4-methylthiazol-5-yl)ethyl phosphate <=> Thiamin monophosphate + Diphosphate + CO2 (R10712, EC 2.5.1.3). Catalysed by thiamine-phosphate pyrophosphorylase: Atc_2880.
(9) Thiamin monophosphate => Thiamin diphosphate. ATP + Thiamin monophosphate <=> ADP + Thiamin diphosphate (R00617, EC 2.7.4.16). Catalysed by thiamine-monophosphate kinase: Atc_1687.

Thiamine salvage pathway, HMP/HET => TMP (module M00899, partly present):
(1) 5-(2-Hydroxyethyl)-4-methylthiazole => 4-Methyl-5-(2-phosphooxyethyl)thiazole. Reaction R04448. No gene is listed for this step.
(2) New starting compound: 4-Amino-5-hydroxymethyl-2-methylpyrimidine => 4-Amino-2-methyl-5-(phosphooxymethyl)pyrimidine. ATP + 4-Amino-5-hydroxymethyl-2-methylpyrimidine <=> ADP + 4-Amino-2-methyl-5-(phosphooxymethyl)pyrimidine (R03471, EC 2.7.1.49). Catalysed by hydroxymethylpyrimidine/phosphomethylpyrimidine kinase: Atc_2881.
(3) 4-Amino-2-methyl-5-(phosphooxymethyl)pyrimidine => 4-Amino-5-hydroxymethyl-2-methylpyrimidine diphosphate. Reaction R04509 (Atc_2881), as in step 7 of module M00895.
(4) 4-Amino-5-hydroxymethyl-2-methylpyrimidine diphosphate + 4-Methyl-5-(2-phosphooxyethyl)thiazole => Thiamin monophosphate. 4-Amino-5-hydroxymethyl-2-methylpyrimidine diphosphate + 4-Methyl-5-(2-phosphooxyethyl)thiazole <=> Diphosphate + Thiamin monophosphate (R03223, EC 2.5.1.3). Catalysed by thiamine-phosphate pyrophosphorylase: Atc_2880.

Further reactions:
  Thiamin diphosphate => Thiamin triphosphate. Thiamin diphosphate + ADP <=> Thiamin triphosphate + AMP (R11319, EC 2.7.4.3). Catalysed by adenylate kinase: Atc_0625.
  D-Glyceraldehyde 3-phosphate + Pyruvate => 1-Deoxy-D-xylulose 5-phosphate. Pyruvate + D-Glyceraldehyde 3-phosphate <=> 1-Deoxy-D-xylulose 5-phosphate + CO2 (R05636, EC 2.2.1.7). Catalysed by 1-deoxy-D-xylulose-5-phosphate synthase: Atc_2156.
  [Enzyme]-cysteine + L-Cysteine => [Enzyme]-S-sulfanylcysteine. [Enzyme]-cysteine + L-Cysteine <=> [Enzyme]-S-sulfanylcysteine + L-Alanine (R07460, EC 2.8.1.7). Catalysed by cysteine desulfurase: Atc_0827.
